Cholesterol degradation in an organism or community that the file does not name
Subsystem of 1338 (emmaatlls/git_repository_emma), a genome-scale metabolic model of an organism or community that the file does not name. It holds 29 reactions and 1 gene.
The model file names no subsystems; reactions are grouped by the subsystem or pathway that their identifiers have in BiGG, VMH, KEGG or MetaCyc, so a group may be only a fragment of its pathway.

- Chsterol c + Nicotinamide adenine dinucleotide -> Cholest-4-en-3-one + H+ + Nicotinamide adenine dinucleotide - reduced in the cytosol. MNXR19104, encoded by JHFHOD_03015.
- Cholest-4-en-3-one + Nicotinamide adenine dinucleotide - reduced + O2 -> H+ + H2O + 26-Hydroxycholest-4-en-3-one + Nicotinamide adenine dinucleotide in the cytosol. MNXR19061, no gene assigned.
- 26-Hydroxycholest-4-en-3-one + Nicotinamide adenine dinucleotide -> H+ + Nicotinamide adenine dinucleotide - reduced + 26-Oxocholest-4-en-3-one in the cytosol. CYP2, no gene assigned.
- H+ + Nicotinamide adenine dinucleotide - reduced + O2 + 26-Oxocholest-4-en-3-one -> 26-Carboxycholest-4-en-3-one + H2O + Nicotinamide adenine dinucleotide in the cytosol. CYP3, no gene assigned.
- ATP + 26-Carboxycholest-4-en-3-one + Coenzyme A + 3 H+ -> ADP + CoA-cholest-4-en-3-one C8 side chain + Phosphate in the cytosol. MNXR86378, no gene assigned.
- CoA-cholest-4-en-3-one C8 side chain + Flavin adenine dinucleotide oxidized -> CoA-24-ene-cholest-4-en-3-one C8 side chain + Flavin adenine dinucleotide reduced in the cytosol. MNXR87732, no gene assigned.
- CoA-24-ene-cholest-4-en-3-one C8 side chain + H2O <-> CoA-24-hydroxy-cholest-4-en-3-one C8 side chain in the cytosol. ECHA191, no gene assigned.
- CoA-24-hydroxy-cholest-4-en-3-one C8 side chain + Nicotinamide adenine dinucleotide -> H+ + Nicotinamide adenine dinucleotide - reduced + CoA-24-one-cholest-4-en-3-one C8 side chain in the cytosol. FADB2, no gene assigned.
- Coenzyme A + CoA-24-one-cholest-4-en-3-one C8 side chain -> CoA-cholest-4-en-3-one C5 side chain + Propanoyl-CoA in the cytosol. MNXR76950, no gene assigned.
- CoA-cholest-4-en-3-one C5 side chain + Flavin adenine dinucleotide oxidized -> CoA-22-ene-cholest-4-en-3-one C5 side chain + Flavin adenine dinucleotide reduced in the cytosol. MNXR87732, no gene assigned.
- CoA-22-ene-cholest-4-en-3-one C5 side chain + H2O <-> CoA-22-hydroxy-cholest-4-en-3-one C5 side chain in the cytosol. ECHA192, no gene assigned.
- CoA-22-hydroxy-cholest-4-en-3-one C5 side chain + Nicotinamide adenine dinucleotide -> H+ + Nicotinamide adenine dinucleotide - reduced + CoA-22-one-cholest-4-en-3-one C5 side chain in the cytosol. FADB3, no gene assigned.
- Coenzyme A + CoA-22-one-cholest-4-en-3-one C5 side chain -> Acetyl-CoA + CoA-cholest-4-en-3-one C3 side chain in the cytosol. MNXR22325, no gene assigned.
- CoA-cholest-4-en-3-one C3 side chain + Flavin adenine dinucleotide oxidized -> CoA-20-ene-cholest-4-en-3-one C5 side chain + Flavin adenine dinucleotide reduced in the cytosol. MNXR87738, no gene assigned.
- CoA-20-ene-cholest-4-en-3-one C5 side chain + H2O <-> CoA-20-hydroxy-cholest-4-en-3-one C5 side chain in the cytosol. ECHA193, no gene assigned.
- CoA-20-hydroxy-cholest-4-en-3-one C5 side chain -> Androst-4-ene-3,17-dione + 4 H+ + Propanoyl-CoA in the cytosol. MNXR76960, no gene assigned.
- Androst-4-ene-3,17-dione + Nicotinamide adenine dinucleotide -> Androsta-1,4-diene-3,17-dione + H+ + Nicotinamide adenine dinucleotide - reduced in the cytosol. MNXR85993, no gene assigned.
- Androsta-1,4-diene-3,17-dione + H+ + Nicotinamide adenine dinucleotide - reduced + O2 -> 9alpha-Hydroxyandrosta-1,4-diene-3,17-dione + H2O + Nicotinamide adenine dinucleotide in the cytosol. R09860, no gene assigned.
- 9alpha-Hydroxyandrosta-1,4-diene-3,17-dione -> Secophenol in the cytosol. MNXR19078, no gene assigned.
- Secophenol + Reduced FMN + O2 -> 3,4-Dihydroxy-9,10-secoandrosta-1,3,5(10)-triene-9,17-dione + FMN C17H19N4O9P + H2O in the cytosol. MNXR75761, no gene assigned.
- 3,4-Dihydroxy-9,10-secoandrosta-1,3,5(10)-triene-9,17-dione + O2 -> 9,10-disecoandrosta-1(10),2-dien-4-oate in the cytosol. R04597, no gene assigned.
- 9,10-disecoandrosta-1(10),2-dien-4-oate + H2O -> (2Z,4Z)-2-Hydroxyhexa-2,4-dienoic acid + 3-[(3aS,4S,7aS)-7a-Methyl-1,5-dioxo-octahydro-1H-inden-4-yl]propanoic acid in the cytosol. MNXR76953, no gene assigned.
- H2O + (2Z,4Z)-2-Hydroxyhexa-2,4-dienoic acid -> 4-Hydroxy-2-oxohexanoic acid + H+ in the cytosol. R09960, no gene assigned.
- H+ + 3-[(3aS,4S,7aS)-7a-Methyl-1,5-dioxo-octahydro-1H-inden-4-yl]propanoic acid + Nicotinamide adenine dinucleotide - reduced -> 3-[(3aS,4S,7aS)-7a-Methyl-1-hydroxy-5-oxo-octahydro-1H-inden-4-yl]propanoic acid + Nicotinamide adenine dinucleotide in the cytosol. HIPA, no gene assigned.
- 3-[(3aS,4S,7aS)-7a-Methyl-1-hydroxy-5-oxo-octahydro-1H-inden-4-yl]propanoic acid + ATP + Coenzyme A + 3 H+ -> 5-hydroxy-3-[(3aS,4S,5R,7aS)-7a-methyl-1,5-dioxo-octahydro-1H-inden-4-yl]propanoyl-CoA + AMP + Diphosphate in the cytosol. IPDAB, no gene assigned.
- 5-hydroxy-3-[(3aS,4S,5R,7aS)-7a-methyl-1,5-dioxo-octahydro-1H-inden-4-yl]propanoyl-CoA + Flavin adenine dinucleotide oxidized + H+ -> Flavin adenine dinucleotide reduced + (2E)-3-[(3aS,4S,5R,7aS)-5-hydroxy-7a-methyl-1-oxo-octahydro-1H-inden-4-yl]prop-2-enoyl-CoA in the cytosol. MNXR87739, no gene assigned.
- H2O + (2E)-3-[(3aS,4S,5R,7aS)-5-hydroxy-7a-methyl-1-oxo-octahydro-1H-inden-4-yl]prop-2-enoyl-CoA -> 3-[(3aS,4S,5R,7aS)-5-hydroxy-7a-methyl-1-oxo-octahydro-1H-inden-4-yl]-3-hydroxypropanoyl-CoA in the cytosol. MNXR84970, no gene assigned.
- 3-[(3aS,4S,5R,7aS)-5-hydroxy-7a-methyl-1-oxo-octahydro-1H-inden-4-yl]-3-hydroxypropanoyl-CoA + Nicotinamide adenine dinucleotide -> H+ + 3-[(3aS,4S,5R,7aS)-5-hydroxy-7a-methyl-1-oxo-octahydro-1H-inden-4-yl]-3-oxopropanoyl-CoA + Nicotinamide adenine dinucleotide - reduced in the cytosol. MNXR22345, no gene assigned.
- H2O + 3-[(3aS,4S,5R,7aS)-5-hydroxy-7a-methyl-1-oxo-octahydro-1H-inden-4-yl]-3-oxopropanoyl-CoA -> Acetyl-CoA + 3-[(3aS,4S,5R,7aS)-5-hydroxy-7a-methyl-1-oxo-octahydro-1H-indene-4-carboxylate in the cytosol. HIAA, no gene assigned.